Leptolyngbya_sp.O-77 (paromita98/RECONSTRUCTION-OF-GENOME-SCALE-METABOLIC-MODEL): aerobic respiration I (cytochrome c)
Organism: an organism or community that the file does not name
8 reactions and 11 genes.

1. Ferrocytochrome-c:oxygen oxidoreductase, EC 1.9.3.1
   4 H+ + O2 + 4 Cytochrome c2+ -> 2 H2O + 4 Cytochrome c3+  (cytosol)
   Genes: (NZ_AP017367_1_4740936_4740310 or NZ_AP017367_1_5389535_5390110) and (NZ_AP017367_1_4742775_4741126 or NZ_AP017367_1_5387794_5389458) and (NZ_AP017367_1_4743956_4742877 or NZ_AP017367_1_5386787_5387647)

2. NADH:ubiquinone oxidoreductase, EC 1.6.5.9
   H+ + NADH + Q -> NAD + QH2  (cytosol)
   Genes: (NZ_AP017367_1_2081807_2080590 or NZ_AP017367_1_5157740_5156298) and NZ_AP017367_1_4290184_4289156

3. fumarate reductase, EC 1.3.5.1
   Fumarate + Menaquinol 8 -> Succinate + Menaquinone 8  (cytosol)
   Genes: NZ_AP017367_1_1812953_1811457

4. fumarate reductase complex (i.e. FRD, involved in anaerobic respiration, repressed in aerobic respiration), EC 1.3.5.1
   Succinate + Ubiquinone-8 -> Fumarate + Ubiquinol-8  (cytosol)
   Genes: NZ_AP017367_1_2051382_2053028

5. fumarate reductase, EC 1.3.5.1
   Fumarate + 2-Demethylmenaquinol 8 -> Succinate + 2-Demethylmenaquinone 8  (cytosol)
   Genes: NZ_AP017367_1_1812953_1811457

6. Succinic dehydrogenase, EC 1.3.5.1
   Succinate + Ubiquinone-6 -> Fumarate + Ubiquinol-6  (cytosol)
   Genes: NZ_AP017367_1_2051382_2053028

7. succinate dehydrogenase (menaquinol 7:0 proton), EC 1.3.5.1
   Fumarate [cytosol] + mql7 [extracellular space] <-> Succinate [cytosol] + Menaquinone 7 [extracellular space]
   Genes: NZ_AP017367_1_1812953_1811457

8. succinate dehydrogenase (methylmenaquinol 7: 0proton), EC 1.3.5.1
   Fumarate [cytosol] + methymenaquinol 7 [extracellular space] -> Succinate [cytosol] + methylmenaquinone 7 [extracellular space]
   Genes: NZ_AP017367_1_1812953_1811457